AGORA2 Klebsiella pneumoniae subsp pneumoniae KPNIH8: Fatty acid biosynthesis
Organism: Klebsiella pneumoniae subsp pneumoniae KPNIH8
3 reactions and 4 genes.
Reactions are grouped by the subsystem they have in other AGORA2 strains.

1. 3-Hydroxy-OPC4-CoA :NAD+ Oxidoreductase (HOPC4OR)
   3-Hydroxy-OPC4-CoA + NAD+ <=> 3-Oxo-OPC4-CoA + H+ + NADH  (cytoplasm)
   Genes: KPNIH8_RS22075 or KPNIH8_RS06980 or KPNIH8_RS26700 or WP_071526697.1

2. 3-Hydroxy-OPC6-CoA:NAD+ Oxidoreductase (HOPC6OR)
   3-Hydroxy-OPC6-CoA + NAD+ <=> 3-Oxo-OPC6-CoA + H+ + NADH  (cytoplasm)
   Genes: WP_071526697.1 or KPNIH8_RS06980 or KPNIH8_RS22075 or KPNIH8_RS26700

3. 3-Hydroxy-OPC8-CoA:NAD+ Oxidoreductase (HOPC8OR)
   3-Hydroxy-OPC8-CoA + NAD+ <=> 3-Oxo-OPC8-CoA + H+ + NADH  (cytoplasm)
   Genes: KPNIH8_RS22075 or KPNIH8_RS06980 or KPNIH8_RS26700 or WP_071526697.1

Genes: KPNIH8_RS22075, KPNIH8_RS06980, KPNIH8_RS26700, WP_071526697.1